One subsystem of blankName (saracardoso/Metabolic_Models), a genome-scale metabolic model of Homo sapiens: 6 reactions and 7 genes.

- PC-LD pool + retinol → 2-lysolecithin pool + retinyl-ester in the cytosol. Lecithin Retinol Acyltransferase, encoded by LRAT. PMID 14596594, 1503811, 15474300. MetaNetX MNXR101235.
- 11-cis-retinol + PC-LD pool → 2-lysolecithin pool + retinyl-ester in the cytosol. Lecithin Retinol Acyltransferase (11-Cis) (EC 1.14.14.1), no gene assigned. PMID 1503811. MetaNetX MNXR101236. Closed in the default model.
- 9-cis-retinol + PC-LD pool → 2-lysolecithin pool + Fatty Acid 9-Cis-Retinol in the cytosol. Lecithin Retinol Acyltransferase (9-Cis) (EC 5.4.99.7), no gene assigned. PMID 1503811. MetaNetX MNXR101238. Closed in the default model.
- 9-cis-retinol + NADP+ → 9-cis-retinal + H+ + NADPH in the cytosol. Retinol Dehydrogenase (9-Cis, NADPH) (EC 1.1.1.105), encoded by RDH11 or RDH8 or RDH12 or RDH13 or SDR16C5 or RDH14. PMID 12226107, 12372410, 12435598, 1503811, 15258582, 15322982. Rhea 54917, 54916; MetaNetX MNXR103442. Closed in the default model.
- 9-cis-retinal + H+ + NADPH + O2 → 4-OH-retinal + H2O + NADP+ in the cytosol. RE1906C (EC 2.5.1.18), no gene assigned. PMID 9647871. MetaNetX MNXR103569. Closed in the default model.
- 11-cis-retinal + H+ + NADPH + O2 → 4-OH-9-cis-retinal + H2O + NADP+ in the cytosol. RE1905C (EC 2.5.1.18), no gene assigned. PMID 9647871. MetaNetX MNXR103567.

Genes: LRAT, RDH11, RDH8, RDH12, RDH13, SDR16C5, RDH14

Subsystem: Vitamin A metabolism